CP076683 (sDiegoMart/coralme), a genome-scale metabolic model of an organism or community that the file does not name: subsystems with one or two reactions
The model file names no subsystems; reactions are grouped by the subsystem or pathway that their identifiers have in BiGG, VMH, KEGG or MetaCyc, so a group may be only a fragment of its pathway.

Glycolysis
1. Dehydrogluconokinase (2DHGLCK), EC 2.7.1.13, 2.7.1.45
   ATP + 2 H+ + 2-Dehydro-D-gluconate → ADP + 6-Phospho-2-dehydro-D-gluconate  (cytosol)
   Genes: G_PA14_35340
2. Phosphogluconate 2 dehydrogenase (PGLCNDH), EC 1.1.1.43
   NADPH + 6-Phospho-2-dehydro-D-gluconate ⇌ 2 H+ + NADP+ + 6-Phospho-D-gluconate  (cytosol)
   Genes: G_PA14_35320

IMP Biosynthesis
1. Phosphoribosylaminoimidazole carboxylase (AIRCr), EC 4.1.1.21, 5.4.99.18, 6.3.4.18
   CO2 + 5-amino-1-(5-phospho-D-ribosyl)imidazole ⇌ H+ + 5-amino-1-(5-phospho-D-ribosyl)imidazole-4-carboxylate  (cytosol)
   Genes: G_PA14_71600 and G_PA14_71620

Sulfur metabolism
1. Adenosine 5'-phosphosulfate reductase; (APSR), EC 1.8.4.10, 1.8.4.8
   Adenosine 5'-phosphosulfate + Reduced thioredoxin → 2 H+ + AMP + Sulfite + Oxidized thioredoxin  (cytosol)
   Genes: G_PA14_41840 and G_PA14_69200
2. FMNH2 dependent monooxygenase (FDMOtau), EC 1.14.14.5
   O2 + Reduced FMN + Taurine → H2O + H+ + Sulfite + FMN + Aminoacetaldehyde  (cytosol)
   Genes: G_PA14_19560

Glycine, serine and threonine metabolism
1. Betaine-aldehyde dehydrogenase (BETALDHx), EC 1.2.1.8
   H2O + NAD+ + Betaine aldehyde → 2 H+ + NADH + Glycine betaine  (cytosol)
   Genes: G_PA14_70950

Alternate Carbon and Nitrogen source, Amines and Polyamines Metabolism
1. Betaine-aldehyde dehydrogenase (BETALDHy), EC 1.2.1.8
   H2O + NADP+ + Betaine aldehyde → 2 H+ + NADPH + Glycine betaine  (cytosol)
   Genes: G_PA14_70950
2. Glycine betaine CoA thioesterase (GLYBCOAT), EC 2.8.3.5
   H2O + Glycine betaine coenzyme A → H+ + CoA + Glycine betaine  (cytosol)
   Genes: G_PA14_38660 and G_PA14_38640

Nucleotide Metabolism
1. CTP synthase  NH3 (CTPS1), EC 6.3.4.2
   ATP + Ammonium + UTP → ADP + Phosphate + 2 H+ + CTP  (cytosol)
   Genes: G_PA14_17290

Pyrimidine metabolism
1. DCTP deaminase (DCTPD2), EC 3.5.4.13
   H2O + H+ + CTP → Ammonium + UTP  (cytosol)
   Genes: G_PA14_19090

Folate biosynthesis
1. Dihydroneopterin aldolase (DHNPA_1), EC 4.1.2.25
   Dihydroneopterin → Glycolaldehyde + 2 Amino 4 hydroxy 6 hydroxymethyl 7 8 dihydropteridine  (cytosol)
   Genes: G_PA14_07590
2. Tetrahydrofolate:L-glutamate gamma-ligase (ADP-forming) (rxn00689), EC 6.3.2.12, 6.3.2.17
   ATP + L-Glutamate + 5,6,7,8-Tetrahydrofolate ⇌ ADP + Phosphate + H+ + THF-L-glutamate  (cytosol)
   Genes: G_PA14_23880

Riboflavin metabolism
1. GTP cyclohydrolase II (GTPCII), EC 3.5.4.25
   3 H2O + GTP → 2 H+ + Diphosphate + Formate + 2 5 Diamino 6 hydroxy 4 5 phosphoribosylamino pyrimidine  (cytosol)
   Genes: G_PA14_11510
2. Diaminohydroxyphosphoribosylaminopyrimidine deaminase (DHPPDA), EC 1.1.1.193, 3.5.4.26
   H2O + H+ + 2 5 Diamino 6 hydroxy 4 5 phosphoribosylamino pyrimidine → Ammonium + 5-Amino-6-(5'-phosphoribosylamino)uracil  (cytosol)
   Genes: G_PA14_11400

Fatty Acid Degradation
1. Fatty acid  CoA ligase  tetradecanoate (FACOAL140), EC 6.2.1.-, 6.2.1.3
   ATP + CoA + Tetradecanoate (n-C14:0) → AMP + Diphosphate + Tetradecanoyl-CoA (n-C14:0CoA)  (cytosol)
   Genes: G_PA14_21370 or G_PA14_21340 or G_PA14_31470 or G_PA14_13110

Central Metabolism
1. Glycerol-3-phosphate dehydrogenase (FAD) (G3PD), EC 1.1.5.3, 1.1.99.5
   FAD + Glycerol 3-phosphate → FADH2 + Dihydroxyacetone phosphate  (cytosol)
   Genes: G_PA14_17930
2. 3-oxoacid CoA-transferase (Succinyl-CoA: acetoacetate) (OCOAT1), EC 2.8.3.5
   Succinyl-CoA + Acetoacetate → Succinate + Acetoacetyl-CoA  (cytosol)
   Genes: G_PA14_38660 and G_PA14_38640

Glycerolipid metabolism
1. D-Glyceraldehyde dehydrogenase (GLYALDDr), EC 1.2.1.3, 1.2.1.-
   H2O + NAD+ + D-Glyceraldehyde → 2 H+ + NADH + (R)-Glycerate  (cytosol)
   Genes: G_PA14_11810

Glutathione metabolism
1. Glutathione peridoxase (GTHPi), EC 1.11.1.9
   Hydrogen peroxide + 2 Reduced glutathione → 2 H2O + Oxidized glutathione  (cytosol)
   Genes: G_PA14_27520 or G_PA14_47550 or G_PA14_53420

Butanoate metabolism
1. HCO3 equilibration reaction (HCO3E), EC 4.2.1.1
   H2O + CO2 ⇌ H+ + Bicarbonate  (cytosol)
   Genes: G_PA14_01240 or G_PA14_61860

Terpenoid backbone biosynthesis
1. Hydroxymethylglutaryl-CoA lyase (HMGL), EC 4.1.3.4
   Hydroxymethylglutaryl CoA → Acetyl-CoA + Acetoacetate  (cytosol)
   Genes: G_PA14_38490

Fatty acid synthesis
1. B-ketoacyl synthetase (octadecanoate) (KAS13), EC 2.3.1.41, 1.1.1.100, 1.3.1.10, 1.3.1.9, 2.3.1.179, 2.3.1.180, 2.3.1.39, 4.2.1.59
   23 H+ + 16 NADPH + 8 Malonyl-CoA + Acetyl-CoA → 7 H2O + 9 CoA + 16 NADP+ + Octadecanoate (n-C18:0) + 8 CO2  (cytosol)
   Genes: G_PA14_25650 and G_PA14_25690 and G_PA14_25660 and G_PA14_17190

Fructose and mannose metabolism
1. Mannose 1 phosphate guanylyltransferase (MAN1PT), EC 2.7.7.13, 5.3.1.8
   H+ + GTP + D-Mannose 1-phosphate → Diphosphate + GDP-D-mannose  (cytosol)
   Genes: G_PA14_18380
2. D-Mannitol:NAD+ 2-oxidoreductase (rxn00629), EC 1.1.1.67
   NAD+ + D-Mannitol ⇌ H+ + NADH + D-Fructose  (cytosol)
   Genes: G_PA14_34360

Propanoate metabolism
1. (S)-Methylmalonate semialdehyde:NAD+ oxidoreductase (CoA-propanoylating) (MMTSAO), EC 1.2.1.27, 1.2.1.18
   NAD+ + CoA + (S)-Methylmalonate semialdehyde → NADH + CO2 + Propanoyl-CoA  (cytosol)
   Genes: G_PA14_01600

NAD Metabolism
1. Nicotinate-mononucleotide adenylyltransferase (NADS2), EC 6.3.5.1, 6.3.1.5
   ATP + H2O + L-Glutamine + Deamino-NAD+ → L-Glutamate + H+ + NAD+ + AMP + Diphosphate  (cytosol)
   Genes: G_PA14_64980
2. Nicotinamide ribonucleotide phosphohydrolase (NMNHYD), EC 3.1.3.-, 3.1.3.5
   H2O + NMN → Phosphate + N Ribosylnicotinamide  (cytosol)
   Genes: G_PA14_17450 or G_PA14_68390

Biomass and maintenance functions
1. Nucleoside-triphosphatase (ATP) (NTP1), EC 3.6.1.15, 3.6.1.3, 3.6.1.5, 3.6.1.8, 3.6.3.1, 3.6.3.10, 3.6.3.11, 3.6.3.12, 3.6.3.14, 3.6.3.15, 3.6.3.16, 3.6.3.17, 3.6.3.18, 3.6.3.19, 3.6.3.2, 3.6.3.20, 3.6.3.21, 3.6.3.22, 3.6.3.23, 3.6.3.24, 3.6.3.25, 3.6.3.26, 3.6.3.27, 3.6.3.28, 3.6.3.29, 3.6.3.3, 3.6.3.30, 3.6.3.31, 3.6.3.32, 3.6.3.33, 3.6.3.34, 3.6.3.35, 3.6.3.36, 3.6.3.37, 3.6.3.38, 3.6.3.39, 3.6.3.4, 3.6.3.40, 3.6.3.41, 3.6.3.42, 3.6.3.43, 3.6.3.44, 3.6.3.46, 3.6.3.47, 3.6.3.48, 3.6.3.49, 3.6.3.5, 3.6.3.50, 3.6.3.51, 3.6.3.52, 3.6.3.53, 3.6.3.54, 3.6.3.6, 3.6.3.7, 3.6.3.8, 3.6.3.9, 3.6.4.1, 3.6.4.10, 3.6.4.11, 3.6.4.12, 3.6.4.13, 3.6.4.2, 3.6.4.3, 3.6.4.4, 3.6.4.5, 3.6.4.6, 3.6.4.7, 3.6.4.8, 3.6.4.9, 3.6.1.-
   ATP + H2O → ADP + Phosphate + H+  (cytosol)
   Genes: G_PA14_65420
2. ATP maintenance requirement (ATPM), EC 3.6.4.13, 3.6.3.44, 3.6.4.12, 3.6.3.43, 3.6.4.11, 3.6.3.42, 3.6.4.10, 3.6.3.49, 3.6.3.48, 3.6.3.47, 3.6.3.46, 3.6.3.52, 3.6.3.51, 3.6.3.50, 3.6.3.12, 3.6.4.1, 3.6.3.11, 3.6.4.2, 3.6.3.10, 3.6.3.54, 3.6.4.3, 3.6.3.53, 3.6.4.4, 3.6.3.16, 3.6.4.5, 3.6.3.15, 3.6.4.6, 3.6.3.14, 3.6.4.7, 3.6.4.8, 3.6.4.9, 3.6.3.19, 3.6.3.18, 3.6.3.17, 3.6.3.23, 3.6.3.22, 3.6.3.21, 3.6.3.20, 3.6.3.27, 3.6.3.26, 3.6.3.25, 3.6.3.24, 3.6.3.29, 3.6.3.28, 3.6.3.30, 3.6.3.2, 3.6.3.34, 3.6.1.5, 3.6.3.3, 3.6.3.33, 3.6.3.32, 3.6.3.4, 3.6.3.31, 3.6.3.5, 3.6.1.8, 3.6.3.38, 3.6.3.6, 3.6.3.37, 3.6.3.7, 3.6.3.36, 3.6.3.8, 3.6.3.35, 3.6.3.9, 3.6.1.15, 3.6.3.39, 3.6.3.41, 3.6.3.40, 3.6.1.3, 3.6.3.1
   ATP + H2O → ADP + Phosphate + H+  (cytosol)

Aromatic Compounds Degradation, B Ketoadipate pathway
1. 3-oxoadipate enol-lactone hydrolase (OXOAEL), EC 3.1.1.24
   H2O + 5-Oxo-4,5-dihydrofuran-2-acetate → H+ + 3-Oxoadipate  (cytosol)
   Genes: G_PA14_02840
2. 3-oxoadipate CoA-transferase (3OADPCOAT), EC 2.8.3.6, 2.8.3.5
   Succinyl-CoA + 3-Oxoadipate → 3-Oxoadipyl-CoA + Succinate  (cytosol)
   Genes: G_PA14_38660 and G_PA14_38640

Gluconeogenesis
1. Pyruvate dehydrogenase (dihydrolipoamide) reversible (PDHbr), EC 2.3.1.12, 2.3.1.168
   CoA + S-Acetyldihydrolipoamide ⇌ Acetyl-CoA + Dihydrolipoamide  (cytosol)
   Genes: G_PA14_66310

Respiration
1. PPK2r, EC 2.7.4.1
   ATP + Diphosphate → ADP + Inorganic triphosphate  (cytosol)
   Genes: G_PA14_19410 or G_PA14_69230
2. PPKr, EC 2.7.4.1
   ATP + Phosphate → ADP + Diphosphate  (cytosol)
   Genes: G_PA14_69230

Vitamin B6 metabolism
1. Pyridoxine oxidase (PYDXNO), EC 1.1.3.12, 1.4.3.5
   O2 + Pyridoxine → Hydrogen peroxide + Pyridoxal  (cytosol)
   Genes: G_PA14_50800

Pyridoxine Metabolism
1. Pyridoxal oxidase (PYDXO), EC 1.4.3.5
   2 Hydrogen peroxide + Pyridoxamine → 2 H2O + Ammonium + 0.5 O2 + Pyridoxal  (cytosol)
   Genes: G_PA14_50800

Nucleotides
1. Sulfate adenylyltransferase (SADT), EC 2.7.7.4, 2.7.1.25
   ATP + H+ + Sulfate → Diphosphate + Adenosine 5'-phosphosulfate  (cytosol)
   Genes: G_PA14_57710 and G_PA14_57720

Cofactor and Prosthetic Group Metabolism
1. Hydrogen peroxide reductase (thioredoxin) (THIORDXi), EC 1.11.1.15, 1.11.1.16
   Hydrogen peroxide + Reduced thioredoxin → 2 H2O + Oxidized thioredoxin  (cytosol)
   Genes: (G_PA14_51290 or G_PA14_01710 or G_PA14_31810) and (G_PA14_69200 or G_PA14_11340)
2. Alkaline phosphatase (Dihydroneopterin) (AKP1_2), EC 3.1.3.1
   3 H2O + 2-Amino-4-hydroxy-6-(erythro-1,2,3-trihydroxypropyl)dihydropteridine triphosphate → 3 Phosphate + 2 H+ + Dihydroneopterin  (cytosol)
   Genes: G_PA14_13330

Glycine, serine, alanine, and threonine metabolism
1. THRAi, EC 4.1.2.5
   L-Threonine → Acetaldehyde + Glycine  (cytosol)
   Genes: G_PA14_52610 or G_PA14_71440

UREA CYCLE
1. Urease (UREA), EC 3.5.1.5
   H2O + 2 H+ + Urea → 2 Ammonium + CO2  (cytosol)
   Genes: G_PA14_64350 and G_PA14_64370 and G_PA14_64390 and G_PA14_64335 and G_PA14_64650 and G_PA14_64660 and G_PA14_64670 and G_PA14_64680

Transport, ABC system
1. Urea transport via ABC system (periplasm) (UREAabcpp)
   ATP [cytosol] + H2O [cytosol] + Urea [periplasm] → ADP [cytosol] + Phosphate [cytosol] + H+ [cytosol] + Urea [cytosol]
   Genes: G_PA14_64270 and G_PA14_64280 and G_PA14_64290 and G_PA14_64300 and G_PA14_64310

Benzoate degradation
1. 3-oxoadipyl-CoA thiolase (3OXCOAT), EC 2.3.1.16, 2.3.1.174
   CoA + 3-Oxoadipyl-CoA → Succinyl-CoA + Acetyl-CoA  (cytosol)
   Genes: G_PA14_02790

superoxide radicals degradation
1. Superoxide dismutase (SPODMpp), EC 1.15.1.1
   2 H+ + 2 Superoxide anion → O2 + Hydrogen peroxide  (periplasm)
   Genes: G_PA14_56780

Cofactor biosynthesis: Vitamin B12
1. Precorrin-8X methylmutase (PC8XM), EC 5.4.99.61, 5.4.99.60
   H+ + Precorrin 8 → Hydrogenobyrinate  (cytosol)
   Genes: G_PA14_26500
2. Precorrin 5 <=> Precorrin 6X (R05219), EC 2.1.1.152
   H2O + S-Adenosyl-L-methionine + Precorrin 5 → H+ + S-Adenosyl-L-homocysteine + Acetate + Precorrin 6A  (cytosol)

Sulfite metabolism
1. Cyanide sulfurtransferase (CYANST), EC 2.8.1.1, 2.8.1.2
   Thiosulfate + HCN → H+ + Sulfite + Thiocyanate  (cytosol)
   Genes: G_PA14_07690 or G_PA14_65480 or G_PA14_47500

ROS Detoxification
1. Catalase (CAT), EC 1.11.1.21, 1.11.1.6
   2 Hydrogen peroxide → 2 H2O + O2  (cytosol)
   Genes: G_PA14_61040 or G_PA14_36810

Inositol Metabolism
1. Methylmalonate-semialdehyde dehydrogenase (malonic semialdehyde) (MMSAD3), EC 1.2.1.-, 1.2.1.18, 1.2.1.27
   NAD+ + CoA + Malonate semialdehyde → NADH + CO2 + Acetyl-CoA  (cytosol)
   Genes: G_PA14_01600

Vitamin B12 and protoheme metabolism
1. ACBIPGT_2, EC 2.7.1.156, 2.7.7.62
   GTP + Adenosyl-cobinamide phosphate → H+ + Diphosphate + Adenosine-GDP-cobinamide  (cytosol)
   Genes: G_PA14_47680

ubiquinol-9 biosynthesis (prokaryotic)
1. Phenylacrylic acid decarboxylase (rxn13044), EC 4.1.1.98
   H+ + Nonaprenyl-4-hydroxybenzoate ⇌ CO2 + 2-nonaprenylphenol  (cytosol)
   Genes: G_PA14_69150 and G_PA14_11860

Synthesis and degradation of ketone bodies
1. (R)-3-Hydroxybutanoate:NAD+ oxidoreductase (rxn00992), EC 1.1.1.30
   NAD+ + (R)-3-Hydroxybutanoate ⇌ H+ + NADH + Acetoacetate  (cytosol)
   Genes: G_PA14_38590

C5-Branched dibasic acid metabolism
1. Succinyl-CoA:citramalate CoA-transferase (rxn01734), EC 2.8.3.-, 2.8.3.22
   Succinyl-CoA + Itaconate ⇌ Succinate + Itaconyl-CoA  (cytosol)
   Genes: G_PA14_52870
2. (3S)-Citramalyl-CoA pyruvate-lyase (rxn00177), EC 4.1.3.25
   L-Citramalyl-CoA ⇌ Pyruvate + Acetyl-CoA  (cytosol)
   Genes: G_PA14_52850

Cysteine and methionine metabolism
1. 1,2-dihydroxy-5-(methylthio)pent-1-en-3-one:oxygen oxidoreductase (rxn05092), EC 1.13.11.54, 1.13.11.53
   O2 + 1,2-dihydroxy-3-keto-5-methylthiopentene → 2 H+ + Formate + 2-keto-4-methylthiobutyrate  (cytosol)
   Genes: G_PA14_42730
2. 1,2-dihydroxy-5-(methylthio)pent-1-en-3-one:oxygen oxidoreductase (rxn05091), EC 1.13.11.54, 1.13.11.53
   O2 + 1,2-dihydroxy-3-keto-5-methylthiopentene ⇌ 2 H+ + Formate + CO + 3-Methylthiopropionate  (cytosol)
   Genes: G_PA14_42730

Glyoxylate and dicarboxylate metabolism
1. Glycolate oxidase (GLYCTO1), EC 1.1.3.15
   O2 + Glycolate → Hydrogen peroxide + Glyoxylate  (cytosol)
   Genes: G_PA14_70690 and G_PA14_70680 and G_PA14_70670

Selenocompound metabolism
1. ATP:selenide, water phosphotransferase (rxn02569), EC 2.7.9.3
   ATP + H2O + Selenide ⇌ Phosphate + AMP + Selenophosphate  (cytosol)
   Genes: G_PA14_43280

Energy Production and Conversion
1. Acetolactate synthase (ACLS_a), EC 2.2.1.6, 1.2.4.1
   4 H+ + Pyruvate + Thiamine diphosphate → CO2 + Hydroxy ethyl Thiamin diphosphate  (cytosol)
   Genes: G_PA14_66290

Transport, periplasmatic
1. THMMPtex
   Thiamin monophosphate [extracellular space] ⇌ Thiamin monophosphate [cytosol]

Nicotinate and nicotinamide metabolism
1. NMNATr, EC 2.7.7.18
   ATP + H+ + NMN ⇌ NAD+ + Diphosphate  (cytosol)
   Genes: G_PA14_12020

Cell Envelope Biosynthesis, O antigen Biosynthesis
1. UDP D GlcNAc 4 6 dehydratase (UACGAMDH2)
   UDP-N-acetyl-D-glucosamine → H2O + UDP 2 acetamido 2 6 dideoxy D xylo 4 hexulose  (cytosol)
   Genes: G_PA14_23470

Cell Envelope Biosynthesis, Lipid A Biosynthesis
1. UDP N acetylglucosamine acyltransferase  hydroxydecanoyl (UAGAAT2_1), EC 2.3.1.129
   (R)-3-Hydroxydecanoyl-[acyl-carrier protein] + UDP-N-acetyl-D-glucosamine ⇌ Acyl carrier protein + PA_u3aga  (cytosol)
   Genes: G_PA14_25670 and G_PA14_17210

Aromatic Compounds Degradation, Homogentisate pathway
1. L Phenylalanine tetrahydrobiopterinoxygen oxidoreductase  Tetrahydromonapterin (PHETHPTOX3), EC 1.14.16.1, 4.2.1.96
   O2 + L-Phenylalanine + Tetrahydromonapterin → H2O + L-Tyrosine + Dihydromonapterin  (cytosol)
   Genes: G_PA14_52990 and G_PA14_53000

Aromatic Acid Breakdown
1. Aldehyde dehydrogenase  4 hydroxyphenylacetaldehyde  NAD (4HALDD), EC 1.2.1.53
   H2O + NAD+ + 4-Hydroxyphenylacetaldehyde → 2 H+ + NADH + 4-Hydroxyphenylacetate  (cytosol)

Starch and sucrose metabolism
1. 1,4-beta-D-Glucan glucohydrolase (rxn00222), EC 3.2.1.21
   H2O + CELB → 2 D-Glucose  (cytosol)
   Genes: G_PA14_42230

Redox Metabolism
1. Aldehyde dehydrogenase  formaldehyde  NAD (ALDD1), EC 1.2.1.46
   H2O + NAD+ + Formaldehyde → 2 H+ + NADH + Formate  (cytosol)
   Genes: G_PA14_36660

Amino sugar and nucleotide sugar metabolism
1. UDP-N-acetyl-D-glucosamine 4-epimerase (rxn00295), EC 5.1.3.2, 5.1.3.7
   UDP-N-acetyl-D-glucosamine ⇌ UDP-N-acetyl-D-galactosamine  (cytosol)
   Genes: G_PA14_23470

Vitamins & Cofactor Biosynthesis
1. [acyl-carrier-protein] phosphodiesterase (ACPpds), EC 3.1.4.14
   H2O + Acyl carrier protein → H+ + Pantetheine 4'-phosphate + Apoprotein  (cytosol)
   Genes: G_PA14_56600

Aromatic Compounds Degradation, Toluene Pathway
1. Toluene monooxygenase  pWW0 (XMO), EC 1.14.13, 1.14.13.
   O2 + H+ + NADH + Toluene → H2O + NAD+ + Benzyl alcohol  (cytosol)
   Genes: pWW0_130 and pWW0_129